Roseibacterium-elongatum (paromita98/RECONSTRUCTION-OF-GENOME-SCALE-METABOLIC-MODEL): methanol oxidation to formaldehyde IV
Organism: Roseicyclus elongatus
4 reactions and 1 gene.

reaction | equation | compartment | EC | gene rule | PMID
rxn00006_c0: hydrogen-peroxide:hydrogen-peroxide oxidoreductase | 2 H2O2 => 2 H2O + O2 | cytosol | 1.11.1.6, 1.11.1.21 | NZ_CP004372_1_3104481_3102337 | -
rxn00427_c0: methanol:hydrogen-peroxide oxidoreductase | H2O2 + Methanol => 2 H2O + Formaldehyde | cytosol | 1.11.1.6, 1.11.1.21 | NZ_CP004372_1_3104481_3102337 | -
rxn00432_c0: Methanol:oxygen oxidereductase | O2 + Methanol => H2O2 + Formaldehyde | cytosol | 1.1.3.13, 1.1.3.31 | - | -
rxn11962_c0: Hydorogen-peroxide:hydrogen-peroxide oxidoreductase | 4 O2 + 2 3-Hydroxyanthranilate => 2 H+ + 2 H2O2 + 2 O2- + Cinnavalininate | cytosol | 1.11.1.6, 1.11.1.21 | NZ_CP004372_1_3104481_3102337 | -